Ubiquinone and other terpenoid-quinone biosynthesis in Lactobacillus helveticus
Subsystem of Lactobacillus helveticus CIRM-BIA 951 (Tjmoutinho/Lactobacillus), a genome-scale metabolic model of Lactobacillus helveticus. It holds 7 reactions and 1 gene.
The model file names no subsystems; reactions are grouped by the subsystem or pathway that their identifiers have in BiGG, VMH, KEGG or MetaCyc, so a group may be only a fragment of its pathway.

1. L-Tyrosine:2-oxoglutarate aminotransferase, EC 2.6.1.1, 2.6.1.5, 2.6.1.57
   2-Oxoglutarate + L-Tyrosine <-> L-Glutamate + p-hydroxyphenylpyruvate  (cytosol)
   Genes: 1226334_._3_._peg_._598

2. all-trans-octaprenyl-diphosphate:4-hydroxybenzoate 3-octaprenyltransferase, EC 2.5.1.-, 2.5.1.39
   4-Hydroxybenzoate + Farnesylfarnesylgeraniol -> PPi + H+ + 3-Octaprenyl-4-hydroxybenzoate  (cytosol)

3. 3-octaprenyl-4-hydroxybenzoate carboxy-lyase, EC 4.1.1.-
   H+ + 3-Octaprenyl-4-hydroxybenzoate -> CO2 + 2-Octaprenylphenol  (cytosol)

4. S-adenosyl-L-methionine:3-(all-trans-octaprenyl)benzene-1,2-diol 2-O-methyltransferase, EC 2.1.1.222
   S-Adenosyl-L-methionine + 2-Octaprenyl-6-hydroxyphenol -> S-Adenosyl-homocysteine + H+ + 2-Octaprenyl-6-methoxyphenol  (cytosol)

5. rxn03397_c, EC 2.1.1.201
   S-Adenosyl-L-methionine + 2-Octaprenyl-6-methoxy-1,4-benzoquinone -> S-Adenosyl-homocysteine + H+ + 2-Octaprenyl-3-methyl-6-methoxy-1,4-benzoquinone  (cytosol)

6. 2-Octaprenyl-3-methyl-6-methoxy-1,4-benzoquinone ,NADPH2:oxygen oxidoreductase, EC 1.14.13.-
   NADPH + O2 + H+ + 2-Octaprenyl-3-methyl-6-methoxy-1,4-benzoquinone -> H2O + NADP + 2-Octaprenyl-3-methyl-5-hydroxy-6-methoxy-1,4-benzoquinone  (cytosol)

7. 3-demethylubiquinone-9 3-o-methyltransferase, EC 2.1.1.64
   S-Adenosyl-L-methionine + 2-Octaprenyl-3-methyl-5-hydroxy-6-methoxy-1,4-benzoquinone -> S-Adenosyl-homocysteine + H+ + Ubiquinone-8  (cytosol)